B_producta (DriesClose/Validation-PaRMMoSaHN): 6-gingerol analog biosynthesis (engineered)
Organism: an organism or community that the file does not name
39 reactions and 5 genes.

- ATP + CoA + Butyrate => PPi + H+ + AMP + Butyryl-CoA in the cytosol. Butanoate:CoA ligase (AMP-forming) (EC 6.2.1.2, 6.2.1.3), encoded by OCPOBL_06055 or OCPOBL_27065.
- ATP + CoA + Palmitate => PPi + H+ + AMP + Palmitoyl-CoA in the cytosol. Palmitate:CoA ligase (AMP-forming) (EC 6.2.1.2, 6.2.1.3), encoded by OCPOBL_06055 or OCPOBL_27065.
- ATP + CoA + 4-Coumarate => PPi + H+ + AMP + 4-Coumaroyl-CoA in the cytosol. 4-Coumarate:CoA ligase (AMP-forming) (EC 6.2.1.12), encoded by OCPOBL_00465 or OCPOBL_19090 or OCPOBL_28280.
- ATP + CoA + Caffeate => PPi + H+ + AMP + Caffeoyl-CoA in the cytosol. Caffeate:CoA ligase (AMP-forming) (EC 6.2.1.12), encoded by OCPOBL_00465 or OCPOBL_19090 or OCPOBL_28280.
- ATP + CoA + Ferulate => PPi + H+ + AMP + Feruloyl-CoA in the cytosol. Ferulate:CoA ligase (AMP-forming) (EC 6.2.1.34), encoded by OCPOBL_00465 or OCPOBL_19090 or OCPOBL_28280.
- ATP + CoA + Sinapate => PPi + H+ + AMP + Sinapoyl-CoA in the cytosol. Sinapate:CoA ligase (AMP-forming) (EC 6.2.1.12), encoded by OCPOBL_00465 or OCPOBL_19090 or OCPOBL_28280.
- ATP + CoA + (E)-Cinnamate => PPi + H+ + AMP + Cinnamoyl-CoA in the cytosol. trans-Cinnamate:CoA ligase (AMP-forming) (EC 6.2.1.12), encoded by OCPOBL_00465 or OCPOBL_19090 or OCPOBL_28280.
- ATP + CoA + 5-Hydroxyferulate => PPi + AMP + 5-Hydroxyferuloyl-CoA in the cytosol. 4-coumarate:CoA ligase (AMP-forming) (EC 6.2.1.12), encoded by OCPOBL_00465 or OCPOBL_19090 or OCPOBL_28280.
- ATP + CoA + fa1 => PPi + AMP + fa1coa in the cytosol. FACOAL140(ISO) (EC 6.2.1.2, 6.2.1.3), encoded by OCPOBL_06055 or OCPOBL_27065.
- ATP + CoA + fa4 => PPi + AMP + fa4coa in the cytosol. FACOAL150(anteiso) (EC 6.2.1.2, 6.2.1.3), encoded by OCPOBL_06055 or OCPOBL_27065.
- ATP + CoA + fa3 => PPi + AMP + fa3coa in the cytosol. FACOAL150(ISO) (EC 6.2.1.2, 6.2.1.3), encoded by OCPOBL_06055 or OCPOBL_27065.
- ATP + CoA + fa6 => PPi + AMP + fa6coa in the cytosol. FACOAL160(ISO) (EC 6.2.1.2, 6.2.1.3), encoded by OCPOBL_06055 or OCPOBL_27065.
- ATP + CoA + fa12 => PPi + AMP + fa12coa in the cytosol. FACOAL170(anteiso) (EC 6.2.1.2, 6.2.1.3), encoded by OCPOBL_06055 or OCPOBL_27065.
- ATP + CoA + fa11 => PPi + AMP + fa11coa in the cytosol. FACOAL170(ISO) (EC 6.2.1.2, 6.2.1.3), encoded by OCPOBL_06055 or OCPOBL_27065.
- ATP + CoA + Myristic acid => PPi + H+ + AMP + Myristoyl-CoA in the cytosol. acyl-coenzyme A ligase (EC 6.2.1.2, 6.2.1.3), encoded by OCPOBL_06055 or OCPOBL_27065.
- ATP [cytosol] + CoA [cytosol] + H+ [extracellular space] + Decanoate [extracellular space] => PPi [cytosol] + 2 H+ [cytosol] + AMP [cytosol] + Decanoyl-CoA [cytosol]. fatty-acid-CoA ligase (decanoate transport via vectoral Co-A coupling) (EC 6.2.1.2, 6.2.1.3), encoded by OCPOBL_06055 or OCPOBL_27065.
- ATP [cytosol] + CoA [cytosol] + H+ [extracellular space] + ddca [extracellular space] => PPi [cytosol] + 2 H+ [cytosol] + AMP [cytosol] + Lauroyl-CoA [cytosol]. fatty-acid-CoA ligase (dodecanoate transport via vectoral Co-A coupling) (EC 6.2.1.2, 6.2.1.3), encoded by OCPOBL_06055 or OCPOBL_27065.
- ATP [cytosol] + CoA [cytosol] + H+ [extracellular space] + Myristic acid [extracellular space] => PPi [cytosol] + 2 H+ [cytosol] + AMP [cytosol] + Myristoyl-CoA [cytosol]. fatty-acid-CoA ligase (tetradecanoate transport via vectoral Co-A coupling) (EC 6.2.1.2, 6.2.1.3), encoded by OCPOBL_06055 or OCPOBL_27065.
- ATP [cytosol] + CoA [cytosol] + H+ [extracellular space] + tetradecenoate [extracellular space] => PPi [cytosol] + H+ [cytosol] + AMP [cytosol] + Tetradecenoyl-CoA [cytosol]. fatty-acid-CoA ligase (tetradecenoate transport via vectoral Co-A coupling) (EC 6.2.1.2, 6.2.1.3), encoded by OCPOBL_06055 or OCPOBL_27065.
- ATP [cytosol] + CoA [cytosol] + H+ [extracellular space] + Palmitate [extracellular space] => PPi [cytosol] + 2 H+ [cytosol] + AMP [cytosol] + Palmitoyl-CoA [cytosol]. fatty-acid-CoA ligase (hexadecanoate transport via vectoral Co-A coupling) (EC 6.2.1.2, 6.2.1.3), encoded by OCPOBL_06055 or OCPOBL_27065.
- ATP [cytosol] + CoA [cytosol] + H+ [extracellular space] + hexadecenoate [extracellular space] => PPi [cytosol] + H+ [cytosol] + AMP [cytosol] + Hexadecenoyl-CoA [cytosol]. fatty-acid-CoA ligase (hexadecenoate transport via vectoral Co-A coupling) (EC 6.2.1.2, 6.2.1.3), encoded by OCPOBL_06055 or OCPOBL_27065.
- ATP [cytosol] + CoA [cytosol] + H+ [extracellular space] + ocdca [extracellular space] => PPi [cytosol] + 2 H+ [cytosol] + AMP [cytosol] + strcoa [cytosol]. fatty-acid-CoA ligase (octadecanoate transport via vectoral Co-A coupling) (EC 6.2.1.2, 6.2.1.3), encoded by OCPOBL_06055 or OCPOBL_27065.
- ATP [cytosol] + CoA [cytosol] + H+ [extracellular space] + octadecenoate [extracellular space] => PPi [cytosol] + H+ [cytosol] + AMP [cytosol] + Octadecenoyl-CoA [cytosol]. fatty-acid-CoA ligase (octadecenoate transport via vectoral Co-A coupling) (EC 6.2.1.2, 6.2.1.3), encoded by OCPOBL_06055 or OCPOBL_27065.
- ATP [cytosol] + CoA [cytosol] + H+ [extracellular space] + Hexanoate [extracellular space] => PPi [cytosol] + 2 H+ [cytosol] + AMP [cytosol] + Hexanoyl-CoA [cytosol]. fatty-acid-CoA ligase (hexanoate transport via vectoral Co-A coupling) (EC 6.2.1.2, 6.2.1.3), encoded by OCPOBL_06055 or OCPOBL_27065.
- ATP [cytosol] + CoA [cytosol] + H+ [extracellular space] + octanoate [extracellular space] => PPi [cytosol] + 2 H+ [cytosol] + AMP [cytosol] + Octanoyl-CoA [cytosol]. fatty-acid-CoA ligase (octanoate transport via vectoral Co-A coupling) (EC 6.2.1.2, 6.2.1.3), encoded by OCPOBL_06055 or OCPOBL_27065.
- ATP + CoA + octanoate => PPi + H+ + AMP + Octanoyl-CoA in the cytosol. octanoyl-CoA ligase (EC 6.2.1.2, 6.2.1.3), encoded by OCPOBL_06055 or OCPOBL_27065.
- ATP + CoA + octadecynoate => PPi + AMP + Octadecynoyl-CoA in the cytosol. fatty-acid--CoA ligase (octadecynoate) (EC 6.2.1.2, 6.2.1.3), encoded by OCPOBL_06055 or OCPOBL_27065.
- ATP + CoA + ocdca => PPi + H+ + AMP + strcoa in the cytosol. acyl-coenzyme A ligase (EC 6.2.1.2, 6.2.1.3), encoded by OCPOBL_06055 or OCPOBL_27065.
- ATP + CoA + ddca => PPi + H+ + AMP + Lauroyl-CoA in the cytosol. acyl-coenzyme A ligase (EC 6.2.1.2, 6.2.1.3), encoded by OCPOBL_06055 or OCPOBL_27065.
- ATP + CoA + Decanoate => PPi + H+ + AMP + Decanoyl-CoA in the cytosol. fatty-acid--CoA ligase (decanoate), peroxisomal (EC 6.2.1.2, 6.2.1.3), encoded by OCPOBL_06055 or OCPOBL_27065.
- ATP + CoA + Fatty acid (Iso-C16:1) <=> PPi + H+ + AMP + Iso-C16:1 CoA in the cytosol. fatty-acid--CoA ligase (Iso-C16:1) (EC 6.2.1.2, 6.2.1.3), encoded by OCPOBL_06055 or OCPOBL_27065.
- ATP + CoA + Fatty acid (Anteiso-C17:1) <=> PPi + H+ + AMP + Anteiso-C17:1 CoA in the cytosol. fatty-acid--CoA ligase (anteiso-C17:1) (EC 6.2.1.2, 6.2.1.3), encoded by OCPOBL_06055 or OCPOBL_27065.
- ATP + CoA + Fatty acid (Iso-C17:1) <=> PPi + H+ + AMP + Iso-C17:1 CoA in the cytosol. fatty-acid--CoA ligase (Iso-C17:1) (EC 6.2.1.2, 6.2.1.3), encoded by OCPOBL_06055 or OCPOBL_27065.
- ATP + CoA + fa1 => PPi + AMP + Iso-C14:0 CoA in the cytosol. fatty-acid--CoA ligase (Iso-C14:0) (EC 6.2.1.2, 6.2.1.3), encoded by OCPOBL_06055 or OCPOBL_27065.
- ATP + CoA + fa4 => PPi + AMP + Anteiso-C15:0 CoA in the cytosol. fatty-acid--CoA ligase (anteiso-C15:0) (EC 6.2.1.2, 6.2.1.3), encoded by OCPOBL_06055 or OCPOBL_27065.
- ATP + CoA + fa3 => PPi + AMP + Iso-C15:0 CoA in the cytosol. fatty-acid--CoA ligase (Iso-C15:0) (EC 6.2.1.2, 6.2.1.3), encoded by OCPOBL_06055 or OCPOBL_27065.
- ATP + CoA + fa6 => PPi + AMP + Iso-C16:0 CoA in the cytosol. fatty-acid--CoA ligase (Iso-C16:0) (EC 6.2.1.2, 6.2.1.3), encoded by OCPOBL_06055 or OCPOBL_27065.
- ATP + CoA + fa11 => PPi + AMP + Iso-C17:0 CoA in the cytosol. fatty-acid--CoA ligase (Iso-C17:0) (EC 6.2.1.2, 6.2.1.3), encoded by OCPOBL_06055 or OCPOBL_27065.
- ATP + CoA + Oleate => PPi + H+ + AMP + cis-octadec-9-enoyl-coa in the cytosol. acyl coa transferase (c18:1(c9)) (EC 6.2.1.2, 6.2.1.3), encoded by OCPOBL_06055 or OCPOBL_27065.